One subsystem of AGORA2 Escherichia coli M863, a genome-scale metabolic model of Escherichia coli M863, version 2.01: 4 reactions and 14 genes.

1. Retinol Dehydrogenase (All-Trans), EC 1.1.1.1, 1.1.1.105
   NAD+ + All-trans-Retinol ⇌ H+ + NADH + All-trans-Retinal  (cytosol)
   Genes: WP_032193918.1 or ERJG_RS04565 or WP_001361150.1 or ERJG_RS02530 or ERJG_RS08505 or ERJG_RS07485 or WP_000645201.1 or WP_000737371.1 or WP_001058802.1 or ERJG_RS10720
   Rhea 21287; KEGG R02124; MetaNetX MNXR103439

2. Retinol Isomerase (11-Cis), EC 5.2.1.7
   All-trans-Retinol ⇌ 11-cis-retinol  (cytosol)
   Genes: WP_001216325.1
   MetaNetX MNXR104002

3. Long-Chain-Alcohol O-Fatty-Acyltransferase, EC 2.3.1.75, 2.3.1.76, 2.3.1.135
   Palmitoyl-CoA (n-C16:0CoA) + 11-cis-retinol ⇌ 11-Cis-Retinyl-Palmitate + CoA  (cytosol)
   Genes: ERJG_RS20165 or WP_000086716.1 or WP_000583008.1
   KEGG R08381

4. Acyl-CoA:retinol O-acyltransferase
   Acyl coenzyme A + All-trans-Retinol ⇌ Retinyl Ester + CoA + H+  (cytosol)
   Genes: ERJG_RS20165 or WP_000086716.1 or WP_000583008.1

Subsystem: Vitamin A metabolism